A KEGG organism pathway
Organism: Paucimonas lemoignei (Prokaryotes > Bacteria > Betaproteobacteria > Paucimonas)
Genes are placed on KEGG's reference pathway by orthology. The organism may not use every step.

Reaction sequence 1:
Step 1: Pyruvate => (S)-2-Acetolactate. (S)-2-Acetolactate + CO2 <=> 2 Pyruvate (R00226, EC 2.2.1.6). Catalysed by acetolactate synthase I/II/III large subunit: ilvI (NCTC10937_04477); acetolactate synthase I/III small subunit: ilvH (NCTC10937_04476).
Step 2: (S)-2-Acetolactate <=> 3-Hydroxy-3-methyl-2-oxobutanoic acid (R05071, EC 1.1.1.86). Catalysed by ketol-acid reductoisomerase: ilvC (NCTC10937_04475).
Step 3: 3-Hydroxy-3-methyl-2-oxobutanoic acid => (R)-2,3-Dihydroxy-3-methylbutanoate. (R)-2,3-Dihydroxy-3-methylbutanoate + NADP+ <=> 3-Hydroxy-3-methyl-2-oxobutanoic acid + NADPH + H+ (R04440, EC 1.1.1.86). Catalysed by ketol-acid reductoisomerase: ilvC.
  Alternative to steps 2-3: (S)-2-Acetolactate => (R)-2,3-Dihydroxy-3-methylbutanoate. (R)-2,3-Dihydroxy-3-methylbutanoate + NADP+ <=> (S)-2-Acetolactate + NADPH + H+ (R04439, EC 1.1.1.86). Catalysed by ketol-acid reductoisomerase: ilvC.
Step 4: (R)-2,3-Dihydroxy-3-methylbutanoate => 3-Methyl-2-oxobutanoic acid. (R)-2,3-Dihydroxy-3-methylbutanoate <=> 3-Methyl-2-oxobutanoic acid + H2O (R04441, EC 4.2.1.9). Catalysed by dihydroxy-acid dehydratase: ilvD_4 (NCTC10937_04978).
Step 5: 3-Methyl-2-oxobutanoic acid <=> L-Valine. L-Valine + 2-Oxoglutarate <=> 3-Methyl-2-oxobutanoic acid + L-Glutamate (R01214, EC 2.6.1.42). Catalysed by branched-chain amino acid aminotransferase: ilvE (NCTC10937_01335).
Step 6: New starting compound: 2-Oxobutanoate => (S)-2-Aceto-2-hydroxybutanoate. Pyruvate + 2-Oxobutanoate <=> (S)-2-Aceto-2-hydroxybutanoate + CO2 (R08648, EC 2.2.1.6). Catalysed by acetolactate synthase I/II/III large subunit: ilvI; acetolactate synthase I/III small subunit: ilvH.
Step 7: (S)-2-Aceto-2-hydroxybutanoate <=> (R)-3-Hydroxy-3-methyl-2-oxopentanoate (R05069, EC 1.1.1.86). Catalysed by ketol-acid reductoisomerase: ilvC.
Step 8: (R)-3-Hydroxy-3-methyl-2-oxopentanoate => (R)-2,3-Dihydroxy-3-methylpentanoate. (R)-2,3-Dihydroxy-3-methylpentanoate + NADP+ <=> (R)-3-Hydroxy-3-methyl-2-oxopentanoate + NADPH + H+ (R05068, EC 1.1.1.86). Catalysed by ketol-acid reductoisomerase: ilvC.
Step 9: (R)-2,3-Dihydroxy-3-methylpentanoate => (S)-3-Methyl-2-oxopentanoic acid. (R)-2,3-Dihydroxy-3-methylpentanoate <=> (S)-3-Methyl-2-oxopentanoic acid + H2O (R05070, EC 4.2.1.9). Catalysed by dihydroxy-acid dehydratase: ilvD_4.
Step 10: (S)-3-Methyl-2-oxopentanoic acid <=> L-Isoleucine. L-Isoleucine + 2-Oxoglutarate <=> (S)-3-Methyl-2-oxopentanoic acid + L-Glutamate (R02199, EC 2.6.1.42). Catalysed by branched-chain amino acid aminotransferase: ilvE.

Reaction sequence 2:
Step 1: L-Aspartate => 4-Phospho-L-aspartate. ATP + L-Aspartate <=> ADP + 4-Phospho-L-aspartate (R00480, EC 2.7.2.4). Catalysed by aspartate kinase: lysC (NCTC10937_03861).
Step 2: 4-Phospho-L-aspartate => L-Aspartate 4-semialdehyde. L-Aspartate 4-semialdehyde + Orthophosphate + NADP+ <=> 4-Phospho-L-aspartate + NADPH + H+ (R02291, EC 1.2.1.11). Catalysed by aspartate-semialdehyde dehydrogenase: asd (NCTC10937_03316).
Step 3: L-Aspartate 4-semialdehyde => (2S,4S)-4-Hydroxy-2,3,4,5-tetrahydrodipicolinate. L-Aspartate 4-semialdehyde + Pyruvate <=> (2S,4S)-4-Hydroxy-2,3,4,5-tetrahydrodipicolinate + H2O (R10147, EC 4.3.3.7). Catalysed by 4-hydroxy-tetrahydrodipicolinate synthase: dapA_1 (NCTC10937_01557), dapA_2 (NCTC10937_02141).
Step 4: (2S,4S)-4-Hydroxy-2,3,4,5-tetrahydrodipicolinate => 2,3,4,5-Tetrahydrodipicolinate. 2,3,4,5-Tetrahydrodipicolinate + NAD+ + H2O <=> (2S,4S)-4-Hydroxy-2,3,4,5-tetrahydrodipicolinate + NADH + H+ (R04198, EC 1.17.1.8). Catalysed by 4-hydroxy-tetrahydrodipicolinate reductase: dapB (NCTC10937_04528). Alternatively: 2,3,4,5-Tetrahydrodipicolinate + NADP+ + H2O <=> (2S,4S)-4-Hydroxy-2,3,4,5-tetrahydrodipicolinate + NADPH + H+ (R04199, EC 1.17.1.8). Catalysed by 4-hydroxy-tetrahydrodipicolinate reductase: dapB.
Step 5: 2,3,4,5-Tetrahydrodipicolinate => N-Succinyl-2-L-amino-6-oxoheptanedioate. Succinyl-CoA + 2,3,4,5-Tetrahydrodipicolinate + H2O <=> CoA + N-Succinyl-2-L-amino-6-oxoheptanedioate (R04365, EC 2.3.1.117). Catalysed by 2,3,4,5-tetrahydropyridine-2,6-dicarboxylate N-succinyltransferase: dapD (NCTC10937_01461).
Step 6: N-Succinyl-2-L-amino-6-oxoheptanedioate => N-Succinyl-LL-2,6-diaminoheptanedioate. N-Succinyl-LL-2,6-diaminoheptanedioate + 2-Oxoglutarate <=> N-Succinyl-2-L-amino-6-oxoheptanedioate + L-Glutamate (R04475, EC 2.6.1.17). Catalysed by acetylornithine/N-succinyldiaminopimelate aminotransferase: argD1 (NCTC10937_02851); N-succinyldiaminopimelate aminotransferase: dapL_2 (NCTC10937_01463).
Step 7: N-Succinyl-LL-2,6-diaminoheptanedioate => LL-2,6-Diaminoheptanedioate. N-Succinyl-LL-2,6-diaminoheptanedioate + H2O <=> Succinate + LL-2,6-Diaminoheptanedioate (R02734, EC 3.5.1.18). Catalysed by succinyl-diaminopimelate desuccinylase: dapE (NCTC10937_01456).
Step 8: LL-2,6-Diaminoheptanedioate <=> meso-2,6-Diaminoheptanedioate (R02735, EC 5.1.1.7). Catalysed by diaminopimelate epimerase: dapF_1 (NCTC10937_00130), dapF_2 (NCTC10937_03260), dapF_3 (NCTC10937_04112).
Step 9: meso-2,6-Diaminoheptanedioate => L-Lysine. meso-2,6-Diaminoheptanedioate <=> L-Lysine + CO2 (R00451, EC 4.1.1.20). Catalysed by diaminopimelate decarboxylase: lysA (NCTC10937_00129).

Reaction sequence 3:
Step 1: Phosphoenolpyruvate + D-Erythrose 4-phosphate => 2-Dehydro-3-deoxy-D-arabino-heptonate 7-phosphate. Phosphoenolpyruvate + D-Erythrose 4-phosphate + H2O <=> 2-Dehydro-3-deoxy-D-arabino-heptonate 7-phosphate + Orthophosphate (R01826, EC 2.5.1.54). Catalysed by 3-deoxy-7-phosphoheptulonate synthase: aroF_1 (NCTC10937_02255), aroF_2 (NCTC10937_02769), aroH (NCTC10937_03937).
Step 2: 2-Dehydro-3-deoxy-D-arabino-heptonate 7-phosphate => 3-Dehydroquinate. 2-Dehydro-3-deoxy-D-arabino-heptonate 7-phosphate <=> 3-Dehydroquinate + Orthophosphate (R03083, EC 4.2.3.4). Catalysed by 3-dehydroquinate synthase: aroB (NCTC10937_00610).
Step 3: 3-Dehydroquinate => 3-Dehydroshikimate. 3-Dehydroquinate <=> 3-Dehydroshikimate + H2O (R03084, EC 4.2.1.10). Catalysed by 3-dehydroquinate dehydratase II: aroQ1 (NCTC10937_00847), aroQ (NCTC10937_03199).
Step 4: 3-Dehydroshikimate => Shikimate. Shikimate + NADP+ <=> 3-Dehydroshikimate + NADPH + H+ (R02413, EC 1.1.1.25). Catalysed by shikimate dehydrogenase: aroE_1 (NCTC10937_00020).
Step 5: Shikimate => Shikimate 3-phosphate. ATP + Shikimate <=> ADP + Shikimate 3-phosphate (R02412, EC 2.7.1.71). Catalysed by shikimate kinase: aroK (NCTC10937_00609).
Step 6: Shikimate 3-phosphate => 5-O-(1-Carboxyvinyl)-3-phosphoshikimate. Phosphoenolpyruvate + Shikimate 3-phosphate <=> Orthophosphate + 5-O-(1-Carboxyvinyl)-3-phosphoshikimate (R03460, EC 2.5.1.19). Catalysed by 3-phosphoshikimate 1-carboxyvinyltransferase: aroA_2 (NCTC10937_04654); cyclohexadieny/prephenate dehydrogenase / 3-phosphoshikimate 1-carboxyvinyltransferase: aroA_1 (NCTC10937_03983).
Step 7: 5-O-(1-Carboxyvinyl)-3-phosphoshikimate => Chorismate. 5-O-(1-Carboxyvinyl)-3-phosphoshikimate <=> Chorismate + Orthophosphate (R01714, EC 4.2.3.5). Catalysed by chorismate synthase: aroC (NCTC10937_01835).

Reaction sequence 4 (genes listed for only part of it):
Step 1: 5-Phospho-alpha-D-ribose 1-diphosphate => 1-(5-Phospho-D-ribosyl)-ATP. 1-(5-Phospho-D-ribosyl)-ATP + Diphosphate <=> ATP + 5-Phospho-alpha-D-ribose 1-diphosphate (R01071, EC 2.4.2.17). Catalysed by ATP phosphoribosyltransferase: hisG (NCTC10937_01037); ATP phosphoribosyltransferase regulatory subunit: hisZ (NCTC10937_00759).
Step 2: 1-(5-Phospho-D-ribosyl)-ATP => Phosphoribosyl-AMP. 1-(5-Phospho-D-ribosyl)-ATP + H2O <=> Phosphoribosyl-AMP + Diphosphate (R04035, EC 3.6.1.31). Catalysed by phosphoribosyl-ATP pyrophosphohydrolase: hisE (NCTC10937_00578).
Step 3: Phosphoribosyl-AMP => 5-(5-Phospho-D-ribosylaminoformimino)-1-(5-phosphoribosyl)-imidazole-4-carboxamide. Phosphoribosyl-AMP + H2O <=> 5-(5-Phospho-D-ribosylaminoformimino)-1-(5-phosphoribosyl)-imidazole-4-carboxamide (R04037, EC 3.5.4.19). Catalysed by phosphoribosyl-AMP cyclohydrolase: hisI (NCTC10937_00579).
Step 4: 5-(5-Phospho-D-ribosylaminoformimino)-1-(5-phosphoribosyl)-imidazole-4-carboxamide <=> N-(5'-Phospho-D-1'-ribulosylformimino)-5-amino-1-(5''-phospho-D-ribosyl)-4-imidazolecarboxamide (R04640, EC 5.3.1.16). Catalysed by phosphoribosylformimino-5-aminoimidazole carboxamide ribotide isomerase: hisA (NCTC10937_00424).
Step 5: N-(5'-Phospho-D-1'-ribulosylformimino)-5-amino-1-(5''-phospho-D-ribosyl)-4-imidazolecarboxamide => D-erythro-1-(Imidazol-4-yl)glycerol 3-phosphate. N-(5'-Phospho-D-1'-ribulosylformimino)-5-amino-1-(5''-phospho-D-ribosyl)-4-imidazolecarboxamide + L-Glutamine <=> D-erythro-1-(Imidazol-4-yl)glycerol 3-phosphate + 1-(5'-Phosphoribosyl)-5-amino-4-imidazolecarboxamide + L-Glutamate (R04558, EC 4.3.2.10). Catalysed by imidazole glycerol-phosphate synthase subunit HisF: hisF (NCTC10937_00425); imidazole glycerol-phosphate synthase subunit HisH: hisH (NCTC10937_00422).
Step 6: D-erythro-1-(Imidazol-4-yl)glycerol 3-phosphate => 3-(Imidazol-4-yl)-2-oxopropyl phosphate. D-erythro-1-(Imidazol-4-yl)glycerol 3-phosphate <=> 3-(Imidazol-4-yl)-2-oxopropyl phosphate + H2O (R03457, EC 4.2.1.19). Catalysed by imidazoleglycerol-phosphate dehydratase: hisB (NCTC10937_00421).
Step 7: 3-(Imidazol-4-yl)-2-oxopropyl phosphate => L-Histidinol phosphate. L-Histidinol phosphate + 2-Oxoglutarate <=> 3-(Imidazol-4-yl)-2-oxopropyl phosphate + L-Glutamate (R03243, EC 2.6.1.9). Catalysed by histidinol-phosphate aminotransferase: hisC (NCTC10937_01039), hisC2 (NCTC10937_03984).
Step 8: L-Histidinol phosphate => L-Histidinol. Reaction R03013. No gene is listed for this step.
Step 9: L-Histidinol => L-Histidinal. L-Histidinol + NAD+ <=> L-Histidinal + NADH + H+ (R03012, EC 1.1.1.23). Catalysed by histidinol dehydrogenase: hisD (NCTC10937_01038).
Step 10: L-Histidinal => L-Histidine. L-Histidinal + H2O + NAD+ <=> L-Histidine + NADH + H+ (R01163, EC 1.1.1.23). Catalysed by histidinol dehydrogenase: hisD.

Reaction sequence 5:
Step 1: Chorismate => Anthranilate. Chorismate + Ammonia <=> Anthranilate + Pyruvate + H2O (R00985, EC 4.1.3.27). Catalysed by anthranilate synthase component I: trpE (NCTC10937_04922); anthranilate synthase component II: trpG (NCTC10937_04912). Alternatively: Chorismate + L-Glutamine <=> Anthranilate + Pyruvate + L-Glutamate (R00986, EC 4.1.3.27). Catalysed by anthranilate synthase component I: trpE; anthranilate synthase component II: trpG.
Step 2: Anthranilate => N-(5-Phospho-D-ribosyl)anthranilate. N-(5-Phospho-D-ribosyl)anthranilate + Diphosphate <=> Anthranilate + 5-Phospho-alpha-D-ribose 1-diphosphate (R01073, EC 2.4.2.18). Catalysed by anthranilate phosphoribosyltransferase: trpD (NCTC10937_04911).
Step 3: N-(5-Phospho-D-ribosyl)anthranilate <=> 1-(2-Carboxyphenylamino)-1-deoxy-D-ribulose 5-phosphate (R03509, EC 5.3.1.24). Catalysed by phosphoribosylanthranilate isomerase: trpF (NCTC10937_01725).
Step 4: 1-(2-Carboxyphenylamino)-1-deoxy-D-ribulose 5-phosphate => Indoleglycerol phosphate. 1-(2-Carboxyphenylamino)-1-deoxy-D-ribulose 5-phosphate <=> Indoleglycerol phosphate + CO2 + H2O (R03508, EC 4.1.1.48). Catalysed by indole-3-glycerol phosphate synthase: trpC (NCTC10937_04910).
Step 5: Indoleglycerol phosphate => L-Tryptophan. L-Serine + Indoleglycerol phosphate <=> L-Tryptophan + D-Glyceraldehyde 3-phosphate + H2O (R02722, EC 4.2.1.20). Catalysed by tryptophan synthase alpha chain: trpA (NCTC10937_00026); tryptophan synthase beta chain: trpB (NCTC10937_00027).

Reaction sequence 6:
Step 1: L-Glutamate => N-Acetyl-L-glutamate. Acetyl-CoA + L-Glutamate <=> CoA + N-Acetyl-L-glutamate (R00259, EC 2.3.1.1). Catalysed by glutamate N-acetyltransferase / amino-acid N-acetyltransferase: argJ (NCTC10937_01103); amino-acid N-acetyltransferase: argA (NCTC10937_00224); N-acetylglutamate synthase: ypeA (NCTC10937_04445).
Step 2: N-Acetyl-L-glutamate => N-Acetyl-L-glutamate 5-phosphate. ATP + N-Acetyl-L-glutamate <=> ADP + N-Acetyl-L-glutamate 5-phosphate (R02649, EC 2.7.2.8). Catalysed by acetylglutamate kinase: argB (NCTC10937_00186).
Step 3: N-Acetyl-L-glutamate 5-phosphate => N-Acetyl-L-glutamate 5-semialdehyde. N-Acetyl-L-glutamate 5-semialdehyde + Orthophosphate + NADP+ <=> N-Acetyl-L-glutamate 5-phosphate + NADPH + H+ (R03443, EC 1.2.1.38). Catalysed by N-acetyl-gamma-glutamyl-phosphate reductase: argC (NCTC10937_04900).
Step 4: N-Acetyl-L-glutamate 5-semialdehyde => N-Acetylornithine. N-Acetylornithine + 2-Oxoglutarate <=> N-Acetyl-L-glutamate 5-semialdehyde + L-Glutamate (R02283, EC 2.6.1.11). Catalysed by acetylornithine/N-succinyldiaminopimelate aminotransferase: argD1.
Step 5: N-Acetylornithine => L-Ornithine. N-Acetylornithine + H2O <=> Acetate + L-Ornithine (R00669, EC 3.5.1.16). Catalysed by acetylornithine deacetylase: argE_1 (NCTC10937_00223), argE_2 (NCTC10937_03191). Alternatively: N-Acetylornithine + L-Glutamate <=> L-Ornithine + N-Acetyl-L-glutamate (R02282, EC 2.3.1.35). Catalysed by glutamate N-acetyltransferase / amino-acid N-acetyltransferase: argJ.

Reaction sequence 7:
Step 1: Glycerone phosphate <=> D-Glyceraldehyde 3-phosphate. D-Glyceraldehyde 3-phosphate <=> Glycerone phosphate (R01015, EC 5.3.1.1). Catalysed by triosephosphate isomerase (TIM): tpiA (NCTC10937_04518).
Step 2: D-Glyceraldehyde 3-phosphate <=> 3-Phospho-D-glyceroyl phosphate. D-Glyceraldehyde 3-phosphate + Orthophosphate + NAD+ <=> 3-Phospho-D-glyceroyl phosphate + NADH + H+ (R01061, EC 1.2.1.12). Catalysed by glyceraldehyde 3-phosphate dehydrogenase (phosphorylating): gapA (NCTC10937_01159), gap (NCTC10937_01958).
Step 3: 3-Phospho-D-glyceroyl phosphate <=> 3-Phospho-D-glycerate. ATP + 3-Phospho-D-glycerate <=> ADP + 3-Phospho-D-glyceroyl phosphate (R01512, EC 2.7.2.3). Catalysed by phosphoglycerate kinase: pgk (NCTC10937_00405).
Step 4: 3-Phospho-D-glycerate <=> 2-Phospho-D-glycerate. 2-Phospho-D-glycerate <=> 3-Phospho-D-glycerate (R01518, EC 5.4.2.12). Catalysed by 2,3-bisphosphoglycerate-independent phosphoglycerate mutase: gpmI (NCTC10937_00447).
Step 5: 2-Phospho-D-glycerate <=> Phosphoenolpyruvate. 2-Phospho-D-glycerate <=> Phosphoenolpyruvate + H2O (R00658, EC 4.2.1.11). Catalysed by enolase 1/2/3: eno (NCTC10937_00154), eno-1 (NCTC10937_01487).
Step 6: Phosphoenolpyruvate => Pyruvate. ATP + Pyruvate <=> ADP + Phosphoenolpyruvate (R00200, EC 2.7.1.40). Catalysed by pyruvate kinase: pykA (NCTC10937_01237), pyk (NCTC10937_02399).

Reaction sequence 8:
Step 1: L-Aspartate => 4-Phospho-L-aspartate. Reaction R00480 (lysC), as in step 1 of reaction sequence 2.
Step 2: 4-Phospho-L-aspartate => L-Aspartate 4-semialdehyde. Reaction R02291 (asd), as in step 2 of reaction sequence 2.
Step 3: L-Aspartate 4-semialdehyde => L-Homoserine. L-Homoserine + NAD+ <=> L-Aspartate 4-semialdehyde + NADH + H+ (R01773, EC 1.1.1.3). Catalysed by homoserine dehydrogenase: hom (NCTC10937_01407). Alternatively: L-Homoserine + NADP+ <=> L-Aspartate 4-semialdehyde + NADPH + H+ (R01775, EC 1.1.1.3). Catalysed by homoserine dehydrogenase: hom.
Step 4: L-Homoserine => O-Phospho-L-homoserine. ATP + L-Homoserine <=> ADP + O-Phospho-L-homoserine (R01771, EC 2.7.1.39). Catalysed by homoserine kinase type II: thrB (NCTC10937_00089).
Step 5: O-Phospho-L-homoserine => L-Threonine. O-Phospho-L-homoserine + H2O <=> L-Threonine + Orthophosphate (R01466, EC 4.2.3.1). Catalysed by threonine synthase: thrC (NCTC10937_01408).

Reaction sequence 9:
Step 1: D-Fructose 6-phosphate + D-Glyceraldehyde 3-phosphate <=> D-Erythrose 4-phosphate + D-Xylulose 5-phosphate (R01067, EC 2.2.1.1). Catalysed by transketolase: tktA (NCTC10937_00403), tktB (NCTC10937_03219), dxs_1 (NCTC10937_03220), tkt_1 (NCTC10937_05211).
Step 2: D-Erythrose 4-phosphate + D-Fructose 6-phosphate <=> Sedoheptulose 7-phosphate + D-Glyceraldehyde 3-phosphate. Sedoheptulose 7-phosphate + D-Glyceraldehyde 3-phosphate <=> D-Erythrose 4-phosphate + D-Fructose 6-phosphate (R08575, EC 2.2.1.2). Catalysed by transaldolase: tal (NCTC10937_01976).
Step 3: Sedoheptulose 7-phosphate + D-Glyceraldehyde 3-phosphate <=> D-Ribose 5-phosphate + D-Xylulose 5-phosphate (R01641, EC 2.2.1.1). Catalysed by transketolase: tktA, tktB, dxs_1, tkt_1.
Step 4: D-Xylulose 5-phosphate <=> D-Ribulose 5-phosphate. D-Ribulose 5-phosphate <=> D-Xylulose 5-phosphate (R01529, EC 5.1.3.1). Catalysed by ribulose-phosphate 3-epimerase: rpe (NCTC10937_04924).
Step 5: D-Ribulose 5-phosphate <=> D-Ribose 5-phosphate. D-Ribose 5-phosphate <=> D-Ribulose 5-phosphate (R01056, EC 5.3.1.6). Catalysed by ribose 5-phosphate isomerase A: rpiA (NCTC10937_00481).

Reaction sequence 10:
Step 1: 3-Phospho-D-glycerate <=> 3-Phosphonooxypyruvate. 3-Phospho-D-glycerate + NAD+ <=> 3-Phosphonooxypyruvate + NADH + H+ (R01513, EC 1.1.1.95). Catalysed by D-3-phosphoglycerate dehydrogenase / 2-oxoglutarate reductase: serA_1 (NCTC10937_00476), serA_2 (NCTC10937_03178).
Step 2: 3-Phosphonooxypyruvate <=> O-Phospho-L-serine. O-Phospho-L-serine + 2-Oxoglutarate <=> 3-Phosphonooxypyruvate + L-Glutamate (R04173, EC 2.6.1.52). Catalysed by phosphoserine aminotransferase: serC (NCTC10937_03986).
Step 3: O-Phospho-L-serine => L-Serine. O-Phospho-L-serine + H2O <=> L-Serine + Orthophosphate (R00582, EC 3.1.3.3). Catalysed by phosphoserine phosphatase: serB_2 (NCTC10937_00738).

Reaction sequence 11:
Step 1: Chorismate <=> Prephenate (R01715, EC 5.4.99.5). Catalysed by chorismate mutase: NCTC10937_04988; chorismate mutase / prephenate dehydratase: pheA (NCTC10937_03985).
Step 2: Prephenate => Phenylpyruvate. Prephenate <=> Phenylpyruvate + H2O + CO2 (R01373, EC 4.2.1.51, 4.2.1.91). Catalysed by cyclohexadienyl dehydratase: pheC (NCTC10937_01337); chorismate mutase / prephenate dehydratase: pheA.
Step 3: Phenylpyruvate => L-Phenylalanine. L-Phenylalanine + 2-Oxoglutarate <=> Phenylpyruvate + L-Glutamate (R00694, EC 2.6.1.57, 2.6.1.9). Catalysed by histidinol-phosphate aminotransferase: hisC, hisC2; aromatic-amino-acid transaminase: tyrB_1 (NCTC10937_00065), tyrB_2 (NCTC10937_03332).

Reaction sequence 12:
Step 1: Chorismate => Prephenate. Reaction R01715 (NCTC10937_04988, pheA), as in step 1 of reaction sequence 11.
Step 2: Prephenate => L-Arogenate. Oxaloacetate + L-Arogenate <=> L-Aspartate + Prephenate (R01731, EC 2.6.1.57). Catalysed by aromatic-amino-acid transaminase: tyrB_1, tyrB_2.
Step 3: L-Arogenate => L-Tyrosine. L-Arogenate + NAD+ <=> L-Tyrosine + CO2 + NADH + H+ (R00732, EC 1.3.1.43). Catalysed by cyclohexadieny/prephenate dehydrogenase / 3-phosphoshikimate 1-carboxyvinyltransferase: aroA_1.

Reaction sequence 13:
Step 1: Oxaloacetate + Acetyl-CoA => Citrate. Citrate + CoA <=> Acetyl-CoA + H2O + Oxaloacetate (R00351, EC 2.3.3.1, 2.3.3.5). Catalysed by citrate synthase: gltA (NCTC10937_03296); 2-methylcitrate synthase: prpC (NCTC10937_02039).
Step 2: Citrate => Isocitrate. Citrate <=> cis-Aconitate + H2O (R01325, EC 4.2.1.3). Catalysed by aconitate hydratase 2 / 2-methylisocitrate dehydratase: acnB (NCTC10937_03643); aconitate hydratase A / 2-methylisocitrate dehydratase: acn (NCTC10937_03060), acnA (NCTC10937_03699). Then: Isocitrate <=> cis-Aconitate + H2O (R01900, EC 4.2.1.3). Catalysed by aconitate hydratase 2 / 2-methylisocitrate dehydratase: acnB; aconitate hydratase A / 2-methylisocitrate dehydratase: acn, acnA. Alternatively: Citrate <=> Isocitrate (R01324, EC 4.2.1.3). Catalysed by aconitate hydratase 2 / 2-methylisocitrate dehydratase: acnB; aconitate hydratase A / 2-methylisocitrate dehydratase: acn, acnA.
Step 3: Isocitrate => 2-Oxoglutarate. Isocitrate + NADP+ <=> Oxalosuccinate + NADPH + H+ (R01899, EC 1.1.1.42). Catalysed by isocitrate dehydrogenase: icd (NCTC10937_03524). Then: Oxalosuccinate <=> 2-Oxoglutarate + CO2 (R00268, EC 1.1.1.42). Catalysed by isocitrate dehydrogenase: icd. Alternatively: Isocitrate + NADP+ <=> 2-Oxoglutarate + CO2 + NADPH + H+ (R00267, EC 1.1.1.42). Catalysed by isocitrate dehydrogenase: icd.

Reaction sequence 14:
Step 1: L-Glutamate => L-Glutamyl 5-phosphate. ATP + L-Glutamate <=> ADP + L-Glutamyl 5-phosphate (R00239, EC 2.7.2.11). Catalysed by glutamate 5-kinase: proB (NCTC10937_00938).
Step 2: L-Glutamyl 5-phosphate => L-Glutamate 5-semialdehyde. L-Glutamate 5-semialdehyde + Orthophosphate + NADP+ <=> L-Glutamyl 5-phosphate + NADPH + H+ (R03313, EC 1.2.1.41). Catalysed by glutamate-5-semialdehyde dehydrogenase: proA_6 (NCTC10937_04790).
Step 3: L-Glutamate 5-semialdehyde => (S)-1-Pyrroline-5-carboxylate. L-Glutamate 5-semialdehyde <=> (S)-1-Pyrroline-5-carboxylate + H2O (R03314). Non-enzymatic.
Step 4: (S)-1-Pyrroline-5-carboxylate => L-Proline. L-Proline + NADP+ <=> (S)-1-Pyrroline-5-carboxylate + NADPH + H+ (R01251, EC 1.5.1.2). Catalysed by pyrroline-5-carboxylate reductase: proC_1 (NCTC10937_00322), proC_2 (NCTC10937_03165).

Reaction sequence 15:
Step 1: Carbamoyl phosphate + L-Ornithine => L-Citrulline. Carbamoyl phosphate + L-Ornithine <=> Orthophosphate + L-Citrulline (R01398, EC 2.1.3.3). Catalysed by ornithine carbamoyltransferase: argF (NCTC10937_04225).
Step 2: L-Citrulline + L-Aspartate => N-(L-Arginino)succinate. ATP + L-Citrulline + L-Aspartate <=> AMP + Diphosphate + N-(L-Arginino)succinate (R01954, EC 6.3.4.5). Catalysed by argininosuccinate synthase: argG (NCTC10937_04217).
Step 3: N-(L-Arginino)succinate => L-Arginine + Fumarate. N-(L-Arginino)succinate <=> Fumarate + L-Arginine (R01086, EC 4.3.2.1). Catalysed by argininosuccinate lyase: argH_1 (NCTC10937_00111), argH_2 (NCTC10937_00393), argH_3 (NCTC10937_03384), argH_4 (NCTC10937_04615).

Reaction sequence 16:
Step 1: L-Serine => O-Acetyl-L-serine. L-Serine + Acetyl-CoA <=> O-Acetyl-L-serine + CoA (R00586, EC 2.3.1.30). Catalysed by serine O-acetyltransferase: cysE_1 (NCTC10937_01350), cysE_2 (NCTC10937_05000).
Step 2: O-Acetyl-L-serine + Hydrogen sulfide => L-Cysteine. O-Acetyl-L-serine + Hydrogen sulfide <=> L-Cysteine + Acetate (R00897, EC 2.5.1.47). Catalysed by cysteine synthase: cysK (NCTC10937_01591).

Reaction sequence 17 (genes listed for only part of it):
Step 1: L-Aspartate => 4-Phospho-L-aspartate. Reaction R00480 (lysC), as in step 1 of reaction sequence 2.
Step 2: 4-Phospho-L-aspartate => L-Aspartate 4-semialdehyde. Reaction R02291 (asd), as in step 2 of reaction sequence 2.
Step 3: L-Aspartate 4-semialdehyde => L-Homoserine. Reaction R01773 (hom), as in step 3 of reaction sequence 8. Alternatively: Reaction R01775 (hom), as in step 3 of reaction sequence 8.
Step 4: L-Homoserine => O-Succinyl-L-homoserine. Succinyl-CoA + L-Homoserine <=> CoA + O-Succinyl-L-homoserine (R01777, EC 2.3.1.46). Catalysed by homoserine O-acetyltransferase/O-succinyltransferase: metX_1 (NCTC10937_00365), metX_2 (NCTC10937_05025).
Step 5: O-Succinyl-L-homoserine => L-Cystathionine. Reaction R03260. No gene is listed for this step.
Step 6: From the product of step 3: L-Homoserine => O-Phospho-L-homoserine. Reaction R01771 (thrB), as in step 4 of reaction sequence 8.
Step 7: O-Phospho-L-homoserine => L-Cystathionine. Reaction R13363. No gene is listed for this step.
Step 8: L-Cystathionine => L-Homocysteine. L-Cystathionine + H2O <=> L-Homocysteine + Ammonia + Pyruvate (R01286, EC 4.4.1.13). Catalysed by cysteine-S-conjugate beta-lyase: patB (NCTC10937_02416).
Step 9: L-Homocysteine => L-Methionine. 5-Methyltetrahydrofolate + L-Homocysteine <=> Tetrahydrofolate + L-Methionine (R00946, EC 2.1.1.13). Catalysed by 5-methyltetrahydrofolate--homocysteine methyltransferase: metH (NCTC10937_02520). Alternatively: 5-Methyltetrahydropteroyltri-L-glutamate + L-Homocysteine <=> Tetrahydropteroyltri-L-glutamate + L-Methionine (R04405, EC 2.1.1.14). Catalysed by 5-methyltetrahydropteroyltriglutamate--homocysteine methyltransferase: metE (NCTC10937_03097).

Reaction sequence 18:
Step 1: Chorismate => Prephenate. Reaction R01715 (NCTC10937_04988, pheA), as in step 1 of reaction sequence 11.
Step 2: Prephenate => 3-(4-Hydroxyphenyl)pyruvate. Prephenate + NAD+ <=> 3-(4-Hydroxyphenyl)pyruvate + CO2 + NADH + H+ (R01728, EC 1.3.1.12). Catalysed by cyclohexadieny/prephenate dehydrogenase / 3-phosphoshikimate 1-carboxyvinyltransferase: aroA_1.
Step 3: 3-(4-Hydroxyphenyl)pyruvate => L-Tyrosine. L-Tyrosine + 2-Oxoglutarate <=> 3-(4-Hydroxyphenyl)pyruvate + L-Glutamate (R00734, EC 2.6.1.57, 2.6.1.9). Catalysed by histidinol-phosphate aminotransferase: hisC, hisC2; aromatic-amino-acid transaminase: tyrB_1, tyrB_2.

Reaction sequence 19 (genes listed for only part of it):
Step 1: Pyruvate => (R)-2-Methylmalate. Reaction R07399. No gene is listed for this step.
Step 2: (R)-2-Methylmalate => 2-Methylmaleate. (R)-2-Methylmalate <=> 2-Methylmaleate + H2O (R03896, EC 4.2.1.35). Catalysed by 3-isopropylmalate/(R)-2-methylmalate dehydratase large subunit: leuC (NCTC10937_03320); 3-isopropylmalate/(R)-2-methylmalate dehydratase small subunit: leuD1 (NCTC10937_03319).
Step 3: 2-Methylmaleate => D-erythro-3-Methylmalate. 2-Methylmaleate + H2O <=> D-erythro-3-Methylmalate (R03898, EC 4.2.1.35). Catalysed by 3-isopropylmalate/(R)-2-methylmalate dehydratase large subunit: leuC; 3-isopropylmalate/(R)-2-methylmalate dehydratase small subunit: leuD1.
Step 4: D-erythro-3-Methylmalate => 2-Oxobutanoate. 2-Oxobutanoate + CO2 + NADH + H+ <=> D-erythro-3-Methylmalate + NAD+ (R00994, EC 1.1.1.85). Catalysed by 3-isopropylmalate dehydrogenase: leuB_1 (NCTC10937_03063), leuB_2 (NCTC10937_03317).

Further reactions:
  N-Acetyl-L-citrulline => L-Citrulline. N-Acetyl-L-citrulline + H2O <=> Acetate + L-Citrulline (R09107, EC 3.5.1.16). Catalysed by acetylornithine deacetylase: argE_1, argE_2.
  L-Threonine => 2-Oxobutanoate. L-Threonine <=> 2-Oxobutanoate + Ammonia (R00996, EC 4.3.1.19). Catalysed by threonine dehydratase: ilvA-2 (NCTC10937_00482), ilvA_1 (NCTC10937_01759), ilvA_2 (NCTC10937_01987).
  L-Methionine => S-Adenosyl-L-methionine. Orthophosphate + Diphosphate + S-Adenosyl-L-methionine <=> ATP + L-Methionine + H2O (R00177, EC 2.5.1.6). Catalysed by S-adenosylmethionine synthetase: metK (NCTC10937_00401).
  D-Fructose 1,6-bisphosphate <=> D-Glyceraldehyde 3-phosphate. D-Fructose 1,6-bisphosphate <=> Glycerone phosphate + D-Glyceraldehyde 3-phosphate (R01068, EC 4.1.2.13). Catalysed by fructose-bisphosphate aldolase, class II: fda (NCTC10937_00409).
  L-Arogenate => L-Phenylalanine. L-Arogenate <=> L-Phenylalanine + H2O + CO2 (R00691, EC 4.2.1.51, 4.2.1.91). Catalysed by cyclohexadienyl dehydratase: pheC; chorismate mutase / prephenate dehydratase: pheA.
  L-Aspartate 4-semialdehyde => L-2,4-Diaminobutanoate. L-Glutamate + L-Aspartate 4-semialdehyde <=> 2-Oxoglutarate + L-2,4-Diaminobutanoate (R06977, EC 2.6.1.76). Catalysed by diaminobutyrate-2-oxoglutarate transaminase: dat (NCTC10937_03965).
  Pyruvate => Oxaloacetate. ATP + Pyruvate + HCO3- <=> ADP + Orthophosphate + Oxaloacetate (R00344, EC 6.4.1.1). Catalysed by pyruvate carboxylase subunit A: cfiB (NCTC10937_05221); pyruvate carboxylase subunit B: cfiA (NCTC10937_05220).
  3-Methyl-2-oxobutanoic acid => alpha-Isopropylmalate. alpha-Isopropylmalate + CoA <=> Acetyl-CoA + 3-Methyl-2-oxobutanoic acid + H2O (R01213, EC 2.3.3.13). Catalysed by 2-isopropylmalate synthase: leuA (NCTC10937_01371).
  alpha-Isopropylmalate => (2R,3S)-3-Isopropylmalate. (2R,3S)-3-Isopropylmalate <=> alpha-Isopropylmalate (R10170, EC 4.2.1.33). Catalysed by 3-isopropylmalate/(R)-2-methylmalate dehydratase large subunit: leuC; 3-isopropylmalate/(R)-2-methylmalate dehydratase small subunit: leuD1.
  (2R,3S)-3-Isopropylmalate => 4-Methyl-2-oxopentanoate. (2R,3S)-3-Isopropylmalate + NAD+ <=> 4-Methyl-2-oxopentanoate + CO2 + NADH + H+ (R10052, EC 1.1.1.85). Catalysed by 3-isopropylmalate dehydrogenase: leuB_1, leuB_2.
  L-Aspartate => L-Asparagine. ATP + L-Aspartate + L-Glutamine + H2O <=> AMP + Diphosphate + L-Asparagine + L-Glutamate (R00578, EC 6.3.5.4). Catalysed by asparagine synthase (glutamine-hydrolysing): asnB (NCTC10937_01655).
  L-Glutamate => L-Glutamine. ATP + L-Glutamate + Ammonia <=> ADP + Orthophosphate + L-Glutamine (R00253, EC 6.3.1.2). Catalysed by glutamine synthetase: puuA_1 (NCTC10937_00460), puuA_2 (NCTC10937_00463), puuA_3 (NCTC10937_01745), glnT (NCTC10937_03448), puuA_4 (NCTC10937_03848), glnA (NCTC10937_04987).
  L-Glutamine => L-Glutamate. 2 L-Glutamate + NADP+ <=> L-Glutamine + 2-Oxoglutarate + NADPH + H+ (R00114, EC 1.4.1.13). Catalysed by glutamate synthase (NADPH) large chain: gltB_1 (NCTC10937_00612); glutamate synthase (NADPH) small chain: gltD (NCTC10937_00613).
  L-Threonine <=> Glycine. L-Threonine <=> Glycine + Acetaldehyde (R00751, EC 4.1.2.48). Catalysed by threonine aldolase: ltaE_1 (NCTC10937_00537), ltaE_2 (NCTC10937_03863).
  Glycine <=> L-Serine. 5,10-Methylenetetrahydrofolate + Glycine + H2O <=> Tetrahydrofolate + L-Serine (R00945, EC 2.1.2.1). Catalysed by glycine hydroxymethyltransferase: glyA2 (NCTC10937_00530), glyA (NCTC10937_00922).
  L-Serine => Pyruvate. L-Serine <=> Pyruvate + Ammonia (R00220, EC 4.3.1.17, 4.3.1.19). Catalysed by L-serine dehydratase: sdaA (NCTC10937_04420); threonine dehydratase: ilvA-2, ilvA_1, ilvA_2.
  L-Ornithine => L-Proline. L-Ornithine <=> L-Proline + Ammonia (R00671, EC 4.3.1.12). Catalysed by ornithine cyclodeaminase: NCTC10937_03502.
  2-Oxoglutarate <=> L-Glutamate. L-Alanine + 2-Oxoglutarate <=> Pyruvate + L-Glutamate (R00258, EC 2.6.1.2). Catalysed by alanine-synthesizing transaminase: NCTC10937_03924.
  (S)-1-Pyrroline-5-carboxylate => L-Proline. L-Proline + NAD+ <=> (S)-1-Pyrroline-5-carboxylate + NADH + H+ (R01248, EC 1.5.1.2). Catalysed by pyrroline-5-carboxylate reductase: proC_1, proC_2.
  O-Phospho-L-serine => L-Cysteine. O-Phospho-L-serine + Hydrogen sulfide <=> L-Cysteine + Orthophosphate (R07274, EC 2.5.1.47). Catalysed by cysteine synthase: cysK.
  L-Phenylalanine => L-Tyrosine. Tetrahydrobiopterin + L-Phenylalanine + Oxygen <=> Dihydrobiopterin + L-Tyrosine + H2O (R01795, EC 1.14.16.1). Catalysed by phenylalanine-4-hydroxylase: phhA (NCTC10937_03882).
  O-Acetyl-L-serine => S-Sulfo-L-cysteine. O-Acetyl-L-serine + Thiosulfate <=> S-Sulfo-L-cysteine + Acetate (R03132, EC 2.5.1.144). Catalysed by S-sulfo-L-cysteine synthase (O-acetyl-L-serine-dependent): cysM (NCTC10937_04045).
  L-Histidinol => L-Histidine. L-Histidinol + 2 NAD+ + H2O <=> L-Histidine + 2 NADH + 2 H+ (R01158, EC 1.1.1.23). Catalysed by histidinol dehydrogenase: hisD.
  L-Leucine <=> 4-Methyl-2-oxopentanoate. L-Leucine + 2-Oxoglutarate <=> 4-Methyl-2-oxopentanoate + L-Glutamate (R01090, EC 2.6.1.42). Catalysed by branched-chain amino acid aminotransferase: ilvE.

This pathway is Biosynthesis of amino acids - Paucimonas lemoignei.
KEGG pathway plg01230
Class: Pathway map

Modules complete in this genome:
  Valine/isoleucine biosynthesis, pyruvate => valine / 2-oxobutanoate => isoleucine (M00019)
  Serine biosynthesis, glycerate-3P => serine (M00020)
  Cysteine biosynthesis, serine => cysteine (M00021)
  Shikimate pathway, phosphoenolpyruvate + erythrose-4P => chorismate (M00022)
  Tryptophan biosynthesis, chorismate => tryptophan (M00023)
  Phenylalanine biosynthesis, chorismate => phenylpyruvate => phenylalanine (M00024)
  Histidine biosynthesis, PRPP => histidine (M00026)
  Ornithine biosynthesis, glutamate => ornithine (M00028)
  Tyrosine biosynthesis, chorismate => arogenate => tyrosine (M00040)
  Citrate cycle, first carbon oxidation, oxaloacetate => 2-oxoglutarate (M00010)
  Glycolysis, core module involving three-carbon compounds (M00002)
  Pentose phosphate pathway, non-oxidative phase, fructose-6P => ribose-5P (M00007)
  Proline biosynthesis, glutamate => proline (M00015)
  Lysine biosynthesis, succinyl-DAP pathway, aspartate => lysine (M00016)
  Threonine biosynthesis, aspartate => homoserine => threonine (M00018)
  Isoleucine biosynthesis, threonine => 2-oxobutanoate => isoleucine (M00570)
  Leucine biosynthesis, 2-oxoisovalerate => 2-oxoisocaproate (M00432)
  Arginine biosynthesis, ornithine => arginine (M00844)
